AGORA2 Escherichia coli 55989: Reactions with no subsystem
Organism: Escherichia coli 55989
41 reactions and 19 genes.

- ADP [cytosol] + 4 proton [periplasm] + hydrogenphosphate [cytosol] => ATP [cytosol] + Water [cytosol] + 3 proton [cytosol]. ATP synthase (four protons for one ATP), periplasmatic, no gene assigned.
- 2 proton [cytosol] + 0.5 O2 [cytosol] + Ubiquinol-8 [cytosol] => Water [cytosol] + 2 proton [periplasm] + Ubiquinone-8 [cytosol]. cytochrome oxidase bd (ubiquinol-8: 2 protons), periplasmatic, no gene assigned.
- Formate [cytosol] + 3 proton [cytosol] + Ubiquinone-8 [cytosol] => Carbon dioxide [cytosol] + 2 proton [periplasm] + Ubiquinol-8 [cytosol]. formate dehydrogenase (quinone-8: 2 protons), periplasmatic, no gene assigned.
- Reduced FMN + Isethionic acid + O2 => FMN + glycolaldehyde + Water + proton + Sulfite in the cytosol. FMNH2-dependent monooxygenase (EC 1.14.14.5), encoded by EC55989_RS05080 or WP_000055996.1.
- Reduced FMN + methanesulfonate + O2 => formaldehyde + FMN + Water + proton + Sulfite in the cytosol. FMNH2-dependent monooxygenase (methanesulfonate) (EC 1.14.14.34, 1.14.14.5, 1.14.14.), encoded by EC55989_RS05080 or WP_000055996.1.
- ethanesulfonate + Reduced FMN + O2 => Acetaldehyde + FMN + Water + proton + Sulfite in the cytosol. FMNH2-dependent monooxygenase (ethanesulfonate), encoded by WP_000055996.1 or EC55989_RS05080.
- butanesulfonate + Reduced FMN + O2 => Butanal + FMN + Water + proton + Sulfite in the cytosol. FMNH2-dependent monooxygenase (butanesulfonate) (EC 1.14.14.5), encoded by EC55989_RS05080 or WP_000055996.1.
- Reduced FMN + hexanesulfonate + O2 => FMN + Water + proton + hexanal + Sulfite in the cytosol. FMN-dependent monooxygenase (hexanesulfonate), encoded by WP_000055996.1 or EC55989_RS05080.
- Reduced FMN + O2 + sulfoacetate => FMN + glyoxylate + Water + proton + Sulfite in the cytosol. FMNH2-dependent monooxygenase (sulfoacetate), encoded by EC55989_RS05080 or WP_000055996.1.
- 2 Fe2+ + proton + Nicotinamide adenine dinucleotide <=> 2 Fe3+ + Nicotinamide adenine dinucleotide - reduced in the cytosol. Fe2 NAD oxidoreductase, encoded by EC55989_RS04440.
- 0.0030965 10-Formyltetrahydrofolate + 0.0030965 2-Demethylmenaquinone 8 + 0.0030965 5-Methyltetrahydrofolate + 0.0030965 acyl carrier protein + 0.025011 Peptidoglycan polymer (n subunits) + 0.0030965 Adenosylcobalamin + 0.42793 L-alanine + 0.0030965 S-Adenosyl-L-methionine + 0.2467 L-arginine + 0.20083 L-asparagine + 0.20083 L-aspartate + 40.1102 ATP + 0.0030965 calcium(2+) + 0.0030965 Chloride + 0.010648 cardiolipin (tetraoctadecanoyl, n-C18:0) + 0.010648 cardiolipin (14-methyl-hexadecanoyl, anteiso-C17) + 0.010648 cardiolipin (15-methyl-hexadecanoyl, iso-C17) + 0.0030965 Coenzyme A + 0.0030965 Co2+ + 0.025011 core oligosaccharide lipid A + 0.084104 CTP + 0.0030965 Cu2+ + 0.076147 L-cysteine + 0.015796 dATP + 0.016245 dCTP + 0.016245 dGTP + DNA replication + 0.02504 dTDP-L-rhamnose + 0.015796 dTTP + 0.0030965 Flavin adenine dinucleotide oxidized + 0.0030965 Fe2+ + 0.0030965 Fe3+ + 0.21909 L-glutamine + 0.21909 L-glutamate + 0.50987 Glycine + 0.0030965 Reduced glutathione + 0.13541 GTP + 35.5403 Water + 0.079264 L-histidine + 0.2418 L-isoleucine + 0.0030965 potassium + 0.02504 KDO(2)-lipid IV(A) with laurate + 0.37539 L-leucine + 0.28544 L-lysine + 0.1278 L-methionine + 0.0030965 magnesium + 0.0030965 Mn2+ + 0.0030965 Menaquinone 8 + 0.0030965 Nicotinamide adenine dinucleotide + 0.0030965 Nicotinamide adenine dinucleotide phosphate + 0.010648 phosphatidylethanolamine (dioctadecanoyl, n-C18:0) + 0.010648 Phosphatidylethanolamine (14-methyl-hexadecanoyl, anteiso-C17) + 0.010648 Phosphatidylethanolamine (15-methyl-hexadecanoyl, iso-C17) + 0.010648 Phosphatidylglycerol (dioctadecanoyl, n-C18:0) + 0.010648 Phosphatidylglycerol (14-methyl-hexadecanoyl, anteiso-C17) + 0.010648 Phosphatidylglycerol (15-methyl-hexadecanoyl, iso-C17) + 0.15452 L-phenylalanine + 0.0030965 Protoheme + 0.18435 L-proline + Protein biosynthesis + 0.0030965 Putrescine + 0.0030965 Pyridoxal 5-phosphate + 0.0030965 Ubiquinone-8 + 0.0030965 Riboflavin + RNA transcription + 0.17946 L-serine + 0.0030965 Siroheme + 0.0030965 sulfate + 0.0030965 Spermidine + 0.0030965 5,6,7,8-Tetrahydrofolate + 0.0030965 Thiamine diphosphate + 0.21107 L-threonine + 0.047202 L-tryptophan + 0.12068 L-tyrosine + 0.025011 Undecaprenyl diphosphate + 0.090832 UTP + 0.35223 L-valine + 0.0030965 Zinc => 0.025011 Peptidoglycan polymer (n-1 subunits) + 40 ADP + 0.0030965 apoprotein + Produced biomass + 0.0030965 Cobinamide + 0.0030965 5,6-Dimethylbenzimidazole + 40 proton + 39.9969 hydrogenphosphate + 0.4846 Diphosphate in the cytosol. bio1, no gene assigned.
- proton + Nicotinamide adenine dinucleotide - reduced + Riboflavin => Nicotinamide adenine dinucleotide + Reduced riboflavin in the cytosol. flavin reductase (NAD) (EC 1.5.1.36, 1.5.1.41), encoded by EC55989_RS02750.
- Reduced ferredoxin + Nicotinamide adenine dinucleotide phosphate => Oxidized ferredoxin + proton + Nicotinamide adenine dinucleotide phosphate - reduced in the cytosol. frdo (EC 1.18.1.2), encoded by EC55989_RS22475 or WP_001287005.1 or WP_000796320.1.
- Reduced ferredoxin => Oxidized ferredoxin + Hydrogen in the cytosol. hydrogen:ferredoxin oxidoreductase (EC 1.12.7.2), no gene assigned.
- Hydrogen [cytosol] + 2 proton [cytosol] + Ubiquinone-8 [cytosol] => 2 proton [periplasm] + Ubiquinol-8 [cytosol]. hydrogenase (ubiquinone-8: 2 protons), periplasmatic, no gene assigned.
- Hydrogen [cytosol] + 2 proton [cytosol] + Menaquinone 8 [cytosol] => 2 proton [periplasm] + Menaquinol 8 [cytosol]. Hydrogenase (menaquinone8: 2 protons), periplasmatic, no gene assigned.
- 4 proton [cytosol] + Menaquinol 8 [cytosol] + 0.5 O2 [cytosol] => Water [cytosol] + 4 proton [periplasm] + Menaquinone 8 [cytosol]. Cytochrome oxidase, proton pump (Menaquinol), periplasmatic, no gene assigned.
- proton + Menaquinone 8 + Nicotinamide adenine dinucleotide - reduced => Menaquinol 8 + Nicotinamide adenine dinucleotide in the cytosol. NADH dehydrogenase (menaquinone-8 & 0 protons) (EC 1.6.5.3), encoded by WP_000211045.1 or EC55989_RS06330.
- 2 proton [cytosol] + Menaquinol 8 [cytosol] + 0.5 O2 [cytosol] => Water [cytosol] + 2 proton [periplasm] + Menaquinone 8 [cytosol]. cytochrome oxidase bd (menaquinol-8: 2 protons), periplasmatic, no gene assigned.
- Dimethyl sulfoxide + Menaquinol 8 => Dimethyl sulfide + Water + Menaquinone 8 in the cytosol. Dimethyl sulfoxide reductase (Menaquinol 8) (EC 1.8.5.3), encoded by EC55989_RS04870 and EC55989_RS04865 and EC55989_RS04875.
- Dimethyl sulfoxide [periplasm] + Menaquinol 8 [cytosol] => Dimethyl sulfide [periplasm] + Water [periplasm] + Menaquinone 8 [cytosol]. Dimethyl sulfoxide reductase (Menaquinol), periplasmatic, no gene assigned.
- 2 proton [periplasm] + 3 Menaquinol 8 [cytosol] + Nitrite [periplasm] => 2 Water [periplasm] + 3 Menaquinone 8 [cytosol] + Ammonium [periplasm]. Ammonia-forming cytochrome c nitrite reductase, periplasmic (Menaquinol), periplasmatic, no gene assigned.
- 2 proton [cytosol] + Menaquinol 8 [cytosol] + Nitrate [cytosol] => Water [cytosol] + 2 proton [periplasm] + Menaquinone 8 [cytosol] + Nitrite [cytosol]. Nitrate reductase (Menaquinol-8), periplasmatic, no gene assigned.
- 5 proton + 3 Nicotinamide adenine dinucleotide - reduced + Nitrite => 2 Water + 3 Nicotinamide adenine dinucleotide + Ammonium in the cytosol. nitrite Reductase (NADH) (EC 1.7.1.15), encoded by 585055.8.3801_51.peg.
- 5 proton + 3 Nicotinamide adenine dinucleotide phosphate - reduced + Nitrite => 2 Water + 3 Nicotinamide adenine dinucleotide phosphate + Ammonium in the cytosol. Nitrite reductase (NADP) (EC 1.7.1.4), encoded by 585055.8.3801_51.peg.
- 6 Ferricytochrome c + 2 Water + Ammonium <=> 6 Ferrocytochrome C + 8 proton + Nitrite in the cytosol. Cytochrome c nitrite reductase (EC 1.7.2.2), encoded by EC55989_RS23300.
- Menaquinol 8 [cytosol] + Nitrate [periplasm] => Water [periplasm] + Menaquinone 8 [cytosol] + Nitrite [periplasm]. Respiratory nitrate reductase, periplasmic (Menaquinol), periplasmatic, no gene assigned.
- 2 proton [periplasm] + Nitrite [periplasm] + 3 Ubiquinol-8 [cytosol] => 2 Water [periplasm] + Ammonium [periplasm] + 3 Ubiquinone-8 [cytosol]. Ammonia-forming cytochrome c nitrite reductase, periplasmic (Ubiquinol), periplasmatic, no gene assigned.
- proton + Menaquinol 8 + Trimethylamine N-oxide => Water + Menaquinone 8 + trimethylamine in the cytosol. Trimethylamine N-oxide reductase (menaquinol 8) (EC 1.6.6.9), encoded by EC55989_RS04875 and EC55989_RS04870 and EC55989_RS04865.
- proton [periplasm] + Menaquinol 8 [cytosol] + Trimethylamine N-oxide [periplasm] => Water [periplasm] + Menaquinone 8 [cytosol] + trimethylamine [periplasm]. Trimethylamine N-oxide reductase menaquinol 8 (extracellular) irreversible, periplasmatic, no gene assigned.
- 2-Demethylmenaquinol 8 [cytosol] + proton [periplasm] + Trimethylamine N-oxide [periplasm] <=> 2-Demethylmenaquinone 8 [cytosol] + Water [periplasm] + trimethylamine [periplasm]. Trimethylamine N-oxide reductase demethylmenaquinol 8 (extracellular), periplasmatic, no gene assigned.
- 2-Demethylmenaquinone 8 + Hydrogen => 2-Demethylmenaquinol 8 in the cytosol. Hydrogenase (Demethylmenaquinone-8: 2 protons) (EC 1.12.99.6), encoded by (EC55989_RS17495 or EC55989_RS05605) and (EC55989_RS05600 or EC55989_RS17510).
- 2-Demethylmenaquinol 8 + Dimethyl sulfoxide => 2-Demethylmenaquinone 8 + Dimethyl sulfide + Water in the cytosol. Dimethyl sulfoxide reductase (Demethylmenaquinol 8) (EC 1.8.5.3), encoded by EC55989_RS04870 and EC55989_RS04865 and EC55989_RS04875.
- 2-Demethylmenaquinone 8 + proton + Nicotinamide adenine dinucleotide - reduced => 2-Demethylmenaquinol 8 + Nicotinamide adenine dinucleotide in the cytosol. NADH dehydrogenase (demethylmenaquinone-8 & 0 protons) (EC 1.6.5.3), encoded by WP_000211045.1 or EC55989_RS06330.
- 2-Demethylmenaquinol 8 [cytosol] + Dimethyl sulfoxide [periplasm] => 2-Demethylmenaquinone 8 [cytosol] + Dimethyl sulfide [periplasm] + Water [periplasm]. Dimethyl sulfoxide reductase (2-demethylmenaquinone), periplasmatic, no gene assigned.
- 2-Demethylmenaquinol 8 + proton + Trimethylamine N-oxide => 2-Demethylmenaquinone 8 + Water + trimethylamine in the cytosol. Trimethylamine N-oxide reductase (demethylmenaquinol 8) (EC 1.6.6.9), encoded by EC55989_RS04870 and EC55989_RS04865 and EC55989_RS04875.
- proton + Nicotinamide adenine dinucleotide - reduced + Ubiquinone-8 => Nicotinamide adenine dinucleotide + Ubiquinol-8 in the cytosol. NADH dehydrogenase (ubiquinone-8 ) (EC 1.6.5.3), encoded by WP_000211045.1 or EC55989_RS06330.
- 4.5 proton [cytosol] + Nicotinamide adenine dinucleotide - reduced [cytosol] + Ubiquinone-8 [cytosol] => 3.5 proton [periplasm] + Nicotinamide adenine dinucleotide [cytosol] + Ubiquinol-8 [cytosol]. NADH dehydrogenase (ubiquinone-8 & 3.5 protons), periplasmatic, no gene assigned.
- 2 proton [cytosol] + Nitrate [cytosol] + Ubiquinol-8 [cytosol] => Water [cytosol] + 2 proton [periplasm] + Nitrite [cytosol] + Ubiquinone-8 [cytosol]. Nitrate reductase (Ubiquinol-8), periplasmatic, no gene assigned.
- Nitrate [periplasm] + Ubiquinol-8 [cytosol] => Water [periplasm] + Nitrite [periplasm] + Ubiquinone-8 [cytosol]. Respiratory nitrate reductase, periplasmic (Ubiquinol), periplasmatic, no gene assigned.
- Glycerol 3-phosphate + Chinone <=> Dihydroxyacetone phosphate + Hydroquinone in the cytosol. sn-glycerol 3-phosphate:quinone oxidoreductase, encoded by WP_000448139.1.